A KEGG organism pathway
Organism: Dehalococcoides mccartyi GY50 (Prokaryotes > Bacteria > Chloroflexota > Dehalococcoides)
Derived from the reference map by orthology, which does not show that the pathway is active here.

Reactions:
Propanoyl-CoA <=> Propionyladenylate. Propionyladenylate + CoA <=> AMP + Propanoyl-CoA (R00926, EC 6.2.1.1). Catalysed by acetyl-CoA synthetase: acs (GY50_1014).
Propionyladenylate <=> Propanoate. ATP + Propanoate <=> Diphosphate + Propionyladenylate (R01354, EC 6.2.1.1). Catalysed by acetyl-CoA synthetase: acs.
Propanoyl-CoA => 2-Oxobutanoate. 2 Oxidized ferredoxin + 2-Oxobutanoate + CoA <=> 2 Reduced ferredoxin + Propanoyl-CoA + CO2 + 2 H+ (R01199, EC 1.2.7.1). Catalysed by pyruvate ferredoxin oxidoreductase alpha subunit: porA (GY50_0615); pyruvate ferredoxin oxidoreductase beta subunit: porB (GY50_0616); pyruvate ferredoxin oxidoreductase delta subunit: porD (GY50_0614); pyruvate ferredoxin oxidoreductase gamma subunit: porG (GY50_0613).
Glycerone phosphate => Methylglyoxal. Glycerone phosphate <=> Methylglyoxal + Orthophosphate (R01016, EC 4.2.3.3). Catalysed by methylglyoxal synthase: mgsA (GY50_1463), mgsA (GY50_0168).

This pathway is Propanoate metabolism - Dehalococcoides mccartyi GY50.
KEGG pathway dmg00640
Class: Metabolism > Carbohydrate metabolism
